SRR9205656.asm1 (Gibbons-Lab/2021_microbiome_course_data): Galactose metabolism
Organism: an organism or community that the file does not name
5 reactions and 4 genes.
The model file names no subsystems; reactions are grouped by the subsystem or pathway that their identifiers have in BiGG, VMH, KEGG or MetaCyc, so a group may be only a fragment of its pathway.

1. Galactose-6-phosphate isomerase (GAL6PI)
   D-Galactose 6-phosphate ⇌ D-Tagatose 6-phosphate  (cytosol)

2. CT6PT
   CTP + D-Tagatose 6-phosphate → CDP + H+ + D-Tagatose 1,6-biphosphate  (cytosol)
   Genes: k141_116_229

3. UT6PT
   D-Tagatose 6-phosphate + UTP → H+ + D-Tagatose 1,6-biphosphate + UDP  (cytosol)
   Genes: k141_116_229

4. Aldose 1-epimerase (galactose) (GALM2), EC 5.1.3.3
   Beta D-Galactose → D-Galactose  (cytosol)
   Genes: k141_114_171 or k141_117_2

5. Raffinose galactohydrolase (RAFGH), EC 3.2.1.22
   H2O + Raffinose → D-Galactose + Sucrose  (cytosol)
   Genes: k141_76_43

Genes: k141_116_229, k141_114_171, k141_117_2, k141_76_43